One subsystem of BiGGr 562_34018, a genome-scale metabolic model of Escherichia coli (genome 562.34018): 19 reactions and 24 genes.
The model file names no subsystems; reactions are grouped by the subsystem or pathway that their identifiers have in BiGG, VMH, KEGG or MetaCyc, so a group may be only a fragment of its pathway.

- H2O + N-(3-carboxylatopropionyl)-LL-2,6-diaminopimelate(2-) → (2S,6S)-2,6-diaminopimelic acid dizwitterion + succinate(2-) in the cytosol. succinyl-diaminopimelate desuccinylase (EC 3.5.1.18), encoded by NCNIDKKO_04622.
- (2S,6S)-2,6-diaminopimelic acid dizwitterion ⇌ meso-2,6-diaminopimelic acid dizwitterion in the cytosol. diaminopimelate epimerase (EC 5.1.1.7), encoded by NCNIDKKO_05815.
- meso-2,6-diaminopimelic acid dizwitterion + hydron → CO2 + L-lysinium(1+) in the cytosol. diaminopimelate decarboxylase (EC 4.1.1.20), encoded by NCNIDKKO_05071.
- L-lysinium(1+) ⇌ (3S)-3,6-diammoniohexanoate in the cytosol. lysine 2,3-aminomutase (EC 5.4.3.2), encoded by NCNIDKKO_01187.
- hydron + L-lysinium(1+) → cadaverine(2+) + CO2 in the cytosol. lysine decarboxylase (EC 4.1.1.18), encoded by NCNIDKKO_01754 or NCNIDKKO_05378.
- ATP(4-) + L-homoserine → ADP(3-) + hydron + O-phosphonato-L-homoserine(2-) in the cytosol. homoserine kinase (EC 2.7.1.39), encoded by NCNIDKKO_01535.
- L-aspartate(1-) + ATP(4-) ⇌ 4-phosphonato-L-aspartic acid(2-) + ADP(3-) in the cytosol. aspartate kinase (EC 2.7.2.4), encoded by NCNIDKKO_01534 or NCNIDKKO_05635 or NCNIDKKO_05528.
- L-aspartic acid 4-semialdehyde + NADP(3-) + phosphate ⇌ 4-phosphonato-L-aspartic acid(2-) + hydron + NADPH(4-) in the cytosol. aspartate-semialdehyde dehydrogenase (EC 1.2.1.11), encoded by NCNIDKKO_00333.
- (S)-2,3-dihydrodipicolinate(2-) + hydron + NADPH(4-) → NADP(3-) + (S)-2,3,4,5-tetrahydrodipicolinate(2-) in the cytosol. dihydrodipicolinate reductase (NADPH) (EC 1.3.1.26), encoded by NCNIDKKO_01565.
- L-homoserine + NADP(3-) ⇌ L-aspartic acid 4-semialdehyde + hydron + NADPH(4-) in the cytosol. homoserine dehydrogenase (NADPH) (EC 1.1.1.3), encoded by NCNIDKKO_05635 or NCNIDKKO_01534.
- L-aspartic acid 4-semialdehyde + pyruvate → (S)-2,3-dihydrodipicolinate(2-) + 2 H2O + hydron in the cytosol. dihydrodipicolinate synthase, encoded by NCNIDKKO_04631.
- L-allothreonine zwitterion + NADP(3-) ⇌ L-2-amino-3-oxobutanoic acid + hydron + NADPH(4-) in the cytosol. L-allo-threonine dehydrogenase (EC 1.1.1.381), encoded by NCNIDKKO_03416.
- L-2-amino-3-oxobutanoic acid + hydron → ammonioacetone + CO2 in the cytosol. L-2-amino-3-oxobutanoate decarboxylation (spontaneous) (EC 1.1.1.381), spontaneous (no gene).
- ammonioacetone + hydron + NADH(2-) ⇌ (2R)-2-hydroxypropylammonium + NAD(1-) in the cytosol. aminopropanol dehydrogenase reversible (EC 1.1.1.75, 2.3.1.37), encoded by NCNIDKKO_05624.
- H2O + succinyl-CoA(5-) + (S)-2,3,4,5-tetrahydrodipicolinate(2-) → coenzyme A(4-) + L-2-succinylamino-6-oxoheptanedioate(3-) in the cytosol. tetrahydrodipicolinate succinylase (EC 2.3.1.117), encoded by NCNIDKKO_01732.
- 2-oxoglutarate(2-) + N-(3-carboxylatopropionyl)-LL-2,6-diaminopimelate(2-) ⇌ L-glutamate(1-) + L-2-succinylamino-6-oxoheptanedioate(3-) in the cytosol. succinyldiaminopimelate transaminase (EC 2.6.1.17), encoded by NCNIDKKO_00434 or NCNIDKKO_03621 or NCNIDKKO_04799 or NCNIDKKO_02564.
- H2O + O-phosphonato-L-threonine(2-) → phosphate + L-threonine zwitterion in the periplasm. phospho-L-threonine phosphatase (periplasmic) (EC 3.1.3), encoded by NCNIDKKO_05474 or NCNIDKKO_01983.
- L-allothreonine zwitterion → acetaldehyde + glycine in the cytosol. L-allo-Threonine Aldolase, encoded by NCNIDKKO_04712 or NCNIDKKO_02520.
- L-threonine zwitterion → acetaldehyde + glycine in the cytosol. Threonine aldolase (EC 4.1.2.48, 4.1.2.5), encoded by NCNIDKKO_04712 or NCNIDKKO_02520.

Genes: NCNIDKKO_01187, NCNIDKKO_04622, NCNIDKKO_05815, NCNIDKKO_01565, NCNIDKKO_01535, NCNIDKKO_00434, NCNIDKKO_03621, NCNIDKKO_04799, NCNIDKKO_02564, NCNIDKKO_04631, NCNIDKKO_01534, NCNIDKKO_05635, NCNIDKKO_05528, NCNIDKKO_00333, NCNIDKKO_05071, NCNIDKKO_05474, NCNIDKKO_01983, NCNIDKKO_01754, NCNIDKKO_05378, NCNIDKKO_01732, NCNIDKKO_04712, NCNIDKKO_02520, NCNIDKKO_03416, NCNIDKKO_05624

Subsystem: Threonine and Lysine Metabolism